1262788.0 (lanl/friendlyNets), a genome-scale metabolic model of Clostridium sp. CAG:269: subsystems with one or two reactions
The model file names no subsystems; reactions are grouped by the subsystem or pathway that their identifiers have in BiGG, VMH, KEGG or MetaCyc, so a group may be only a fragment of its pathway.

Pentose and glucuronate interconversions
1. UDP-glucose:NAD+ 6-oxidoreductase, EC 1.1.1.22
   UDP-glucose + H2O + 2 NAD <-> UDPglucuronate + 2 NADH + 3 H+  (cytosol)
   Genes: CDE54493.1

Methane metabolism
1. ATP:D-fructose-6-phosphate 1-phosphotransferase, EC 2.7.1.11
   D-fructose-6-phosphate + ATP -> D-fructose-1,6-bisphosphate + ADP + H+  (cytosol)
   Genes: CDE55366.1
2. D-fructose-1,6-bisphosphate D-glyceraldehyde-3-phosphate-lyase (glycerone-phosphate-forming), EC 4.1.2.13
   D-fructose-1,6-bisphosphate <-> Glycerone-phosphate + Glyceraldehyde3-phosphate  (cytosol)
   Genes: CDE55588.1 or CDE54094.1

(aminomethyl)phosphonate degradation
1. diphosphate phosphohydrolase, EC 3.6.1.1
   H2O + PPi -> 2 Phosphate + H+  (cytosol)
   Genes: CDE56405.1 or CDE53941.1

Taurine and hypotaurine metabolism
1. ATP:acetate phosphotransferase, EC 2.7.2.1, 2.7.2.15
   ATP + Acetate <-> Acetylphosphate + ADP  (cytosol)
   Genes: CDE55363.1 or CDE55364.1
2. acetyl-CoA:phosphate acetyltransferase, EC 2.3.1.8
   Phosphate + Acetyl-CoA <-> CoA + Acetylphosphate  (cytosol)
   Genes: CDE55362.1

Phenylalanine metabolism
1. acetaldehyde:NAD+ oxidoreductase (CoA-acetylating), EC 1.2.1.10
   Acetaldehyde + NAD + CoA <-> Acetyl-CoA + NADH + H+  (cytosol)
   Genes: CDE55866.1 or CDE55866.1

L-lysine biosynthesis I
1. L-Aspartate-4-semialdehyde hydro-lyase (adding pyruvate and cyclizing), EC 4.2.1.52
   L-Aspartate4-semialdehyde + Pyruvate -> Dihydrodipicolinate + 2 H2O + H+  (cytosol)
   Genes: CDE54132.1

Galactose metabolism
1. ATP:D-tagatose-6-phosphate 1-phosphotransferase, EC 2.7.1.11, 2.7.1.144, 2.7.1.56
   D-Tagatose 6-phosphate + ATP -> D-Tagatose 1,6-biphosphate + ADP + H+  (cytosol)
   Genes: CDE55366.1
2. UDPglucose 4-epimerase, EC 5.1.3.2
   UDP-glucose <-> UDP-galactose  (cytosol)
   Genes: CDE56412.1

rubber biosynthesis
1. Farnesyl diphosphate:Isopentenyl diphosphate farnesyl cistransferase, EC 2.5.1.-
   Isopentenyldiphosphate + Farnesyldiphosphate -> trans,trans,cis-Geranylgeranyl diphosphate + PPi + H+  (cytosol)
   Genes: CDE55696.1

Pantothenate and CoA biosynthesis
1. CoA:apo-[acyl-carrier-protein] pantetheinephosphotransferase, EC 2.7.8.-, 2.7.8.7
   apo-ACP + CoA <-> Adenosine 3-5-bisphosphate + ACP  (cytosol)
   Genes: CDE55304.1

Glutathione metabolism
1. L-cysteinylglycine dipeptidase, EC 3.4.11.1, 3.4.11.2, 3.4.11.23
   H2O + Cys-Gly <-> Glycine + L-Cysteine  (cytosol)
   Genes: CDE54408.1 or CDE54114.1

D-Alanine metabolism
1. alanine racemase, EC 5.1.1.1
   L-Alanine <-> D-Alanine  (cytosol)
   Genes: CDE56268.1 or CDE56312.1
2. D-AlanineD-Alanine ligase (ADP-forming), EC 6.3.2.4
   ATP + 2 D-Alanine -> ADP + Phosphate + H+ + Ala-Ala  (cytosol)
   Genes: CDE54714.1

Butanoate metabolism
1. Acetoacetate:CoA ligase (AMP-forming), EC 6.2.1.16
   Acetoacetate + ATP + CoA -> Acetoacetyl-CoA + PPi + AMP + H+  (cytosol)
   Genes: CDE54401.1 or CDE54060.1 or CDE54633.1

Sulfur metabolism
1. adenosine 3',5'-bisphosphate,sulfite:oxidized-thioredoxin oxidoreductase (3'-phosphoadenosine-5'-phosphosulfate -forming), EC 1.8.4.8
   3-phosphoadenylylsulfate + trdrd -> Adenosine 3-5-bisphosphate + H+ + Sulfite + trdox  (cytosol)
   Genes: CDE54218.1

enterobacterial common antigen biosynthesis
1. UDP-N-acetyl-D-glucosamine:undecaprenyl-phosphate N-acetyl-D-glucosamine phosphotransferase, EC 2.7.8.33
   UDP-N-acetylglucosamine + Undecaprenylphosphate <-> Undecaprenyl diphospho N-acetyl-glucosamine + UMP  (cytosol)
   Genes: CDE56407.1
2. dTDP-4-amino-4,6-dideoxy-D-galactose:2-oxoglutarate aminotransferase, EC 2.6.1.-, 2.6.1.33, 2.6.1.59
   2-Oxoglutarate + dTDP-4-amino-4,6-dideoxy-D-galactose <-> L-Glutamate + dTDP-4-oxo-6-deoxy-D-glucose  (cytosol)
   Genes: CDE56446.1

Thiamine metabolism
1. 1-Deoxy-D-xylulose-5-phosphate pyruvate-lyase (carboxylating), EC 2.2.1.7
   Pyruvate + H+ + Glyceraldehyde3-phosphate -> 1-deoxy-D-xylulose5-phosphate + CO2  (cytosol)
   Genes: CDE56151.1 or CDE55072.1 or CDE56152.1 or CDE55875.1
2. ATP:thiamine diphosphotransferase, EC 2.7.6.2
   ATP + Thiamin -> AMP + TPP + H+  (cytosol)

long-chain fatty acid activation
1. acyl-coenzyme A ligase, EC 6.2.1.3
   ATP + CoA + ocdca -> PPi + AMP + H+ + strcoa  (cytosol)
   Genes: CDE54401.1 or CDE54060.1 or CDE54633.1
2. acyl-coenzyme A ligase, EC 6.2.1.3
   ATP + CoA + Myristic acid -> PPi + AMP + H+ + Myristoyl-CoA  (cytosol)
   Genes: CDE54401.1 or CDE54060.1 or CDE54633.1

Glycerolipid metabolism
1. Glycerol:NAD+ oxidoreductase, EC 1.1.1.-, 1.1.1.1, 1.1.1.21
   Glycerol + NAD <-> NADH + H+ + D-Glyceraldehyde  (cytosol)
   Genes: CDE55866.1

Lipopolysaccharide biosynthesis
1. (R)-3-Hydroxytetradecanoly-[acyl-carrier-protein]:UDP-N-acetyl-glucosamine 3-O-(3-hydroxytetradecanoyl)transferase, EC 2.3.1.129
   UDP-N-acetylglucosamine + H+ + HMA -> UDP-3-O-(beta-hydroxymyristoyl)-N-acetylglucosamine + ACP  (cytosol)
   Genes: CDE56472.1

9-decynoate biosynthesis
1. acyl-[acyl-carrier-protein] synthetase  (n-C10:0), EC 6.2.1.20
   Decanoate + ATP + ACP -> PPi + AMP + H+ + Decanoyl-ACP  (cytosol)
   Genes: CDE56472.1

sedoheptulose bisphosphate bypass
1. ATP:Sedoheptulose 7-phosphate 1-phosphotransferase, EC 2.7.1.11
   ATP + Sedoheptulose7-phosphate -> ADP + H+ + Sedoheptulose 1,7-bisphosphate  (cytosol)
   Genes: CDE55366.1

Pyruvate metabolism
1. Acetyl-CoA:formate C-acetyltransferase, EC 2.3.1.54
   Acetyl-CoA + Formate -> CoA + Pyruvate  (cytosol)
   Genes: CDE54779.1

glycogen degradation I
1. maltodextrin phosphorylase, EC 2.4.1.1
   Phosphate + Maltotetraose -> Glucose-1-phosphate + Amylotriose  (cytosol)
   Genes: CDE54455.1

Nitrogen metabolism
1. carbamate hydro-lyase, EC 3.5.1.110, 4.2.1.104
   Carbamate + 2 H+ -> CO2 + NH3  (cytosol)

Arginine and proline metabolism
1. L-glutamate 5-semialdehyde dehydratase (spontaneous)
   L-Glutamate5-semialdehyde -> 1-Pyrroline-5-carboxylate + H2O + H+  (cytosol)

Lysine degradation
1. 6-Amino-2-oxohexanoate cyclation
   2-Oxo-6-aminocaproate -> delta1-Piperideine-2-carboxylate + H2O + H+  (cytosol)

Valine, leucine and isoleucine biosynthesis
1. 2-Oxo-4-methyl-3-carboxypentanoate decarboxylation
   2-isopropyl-3-oxosuccinate + H+ -> 4MOP + CO2  (cytosol)

Tryptophan metabolism
1. rxn02989
   2-Amino-3-carboxymuconate semialdehyde -> Quinolinate + H2O  (cytosol)

L-lysine degradation VII
1. RXN-8243
   H2O2 + 2-Oxo-6-aminocaproate -> 5-Aminopentanoate + H2O + CO2  (cytosol)

superpathway of chorismate metabolism
1. 1,4-dihydroxy-2-naphthoate octaprenyltransferase, EC 2.5.1.74
   1-4-Dihydroxy-2-naphthoate + Farnesylfarnesylgeraniol -> 2-Demethylmenaquinol 8 + CO2 + PPi  (cytosol)
2. S-adenosylmethione:2-demthylmenaquinole methyltransferase (menaquinone 8), EC 2.1.1.163
   S-Adenosyl-L-methionine + 2-Demethylmenaquinol 8 -> S-Adenosyl-homocysteine + H+ + Menaquinol 8  (cytosol)

Fatty Acid Degradation
1. Acetyl-CoA:acetyl-CoA C-acetyltransferase, EC 2.3.1.9
   2 Acetyl-CoA -> CoA + Acetoacetyl-CoA  (cytosol)

poly(ribitol phosphate) wall teichoic acid biosynthesis I (B. subtilis)
1. UDP-N-acetyl-D-mannosamine:N-acetyl-beta-D-glucosaminyldiphosphoundecaprenol beta-1,4-N-acetylmannosaminyltransferase, EC 2.4.1.187
   UDP-N-acetyl-D-mannosamine + Undecaprenyl diphospho N-acetyl-glucosamine -> N-Acetyl-beta-D-mannosaminyl-1,4-N-acetyl-D- glucosaminyldiphosphoundecaprenol + UDP  (cytosol)

Riboflavin metabolism
1. ATP:riboflavin 5'-phosphotransferase, EC 2.7.1.26
   ATP + Riboflavin -> ADP + FMN + H+  (cytosol)
2. ATP:FMN adenylyltransferase, EC 2.7.7.2
   ATP + FMN -> PPi + FAD  (cytosol)

Synthesis and degradation of ketone bodies
1. acetyl-CoA:acetoacetyl-CoA C-acetyltransferase (thioester-hydrolysing, carboxymethyl-forming), EC 2.3.3.10, 4.1.3.5
   H2O + Acetyl-CoA + Acetoacetyl-CoA -> HMG-CoA + CoA + H+  (cytosol)

glycine betaine biosynthesis IV (from glycine)
1. S-adenosyl-L-methionine:N,N-dimethylglycine N-methyltransferase, EC 2.1.1.-, 2.1.1.157, 2.1.1.161
   S-Adenosyl-homocysteine + H+ + BET -> S-Adenosyl-L-methionine + Dimethylglycine  (cytosol)
2. S-adenosyl-L-methionine:sarcosine N-methyltransferase, EC 2.1.1.-, 2.1.1.156, 2.1.1.157
   Dimethylglycine + S-Adenosyl-homocysteine + H+ -> Sarcosine + S-Adenosyl-L-methionine  (cytosol)

choline-O-sulfate degradation
1. Choline sulfate sulfohydrolase, EC 3.1.6.6
   H2O + Choline sulfate -> Sulfate + H+ + Choline  (cytosol)

trehalose biosynthesis I
1. UDPglucose:D-glucose-6-phosphate 1-alpha-D-glucosyltransferase, EC 2.4.1.15
   UDP + Trehalose 6-phosphate -> UDP-glucose + D-glucose-6-phosphate  (cytosol)

pyridoxal 5'-phosphate biosynthesis II
1. pyridoxal 5'-phosphate synthase (glutamine hydrolyzing), EC 4.3.3.6
   L-Glutamine + ribose-5-phosphate + Glyceraldehyde3-phosphate -> 3 H2O + Phosphate + Pyridoxal phosphate + L-Glutamate + H+  (cytosol)

mixed acid fermentation
1. phosphate:oxaloacetate carboxy-lyase (phosphorylating), EC 4.1.1.31
   Phosphate + Oxaloacetate -> Phosphoenolpyruvate + H2CO3  (cytosol)

ATP biosynthesis
1. coupling factors (F0, F1 and CF1), EC 3.6.3.14, 7.1.2.2
   ADP [cytosol] + Phosphate [cytosol] + 4 H+ [extracellular space] -> H2O [cytosol] + ATP [cytosol] + 3 H+ [cytosol]